Fructose and Mannose Metabolism in an organism or community that the file does not name
Subsystem of 1475-2859-12-118-s6 (pvilaca/metabolicmodels), a genome-scale metabolic model of an organism or community that the file does not name. It holds 6 reactions and 8 genes.

- GDP + H+ + D-Mannose 1-phosphate -> GDP-D-mannose + Phosphate in the cytosol. mannose-1-phosphate guanylyltransferase (GDP) (EC 2.7.7.22), encoded by CLJU_c05540 or CLJU_c05310 or CLJU_c01930.
- H+ [extracellular space] + L-Rhamnose [extracellular space] -> H+ [cytosol] + L-Rhamnose [cytosol]. L-rhamnose transport via proton symport, encoded by CLJU_c42580.
- L-Rhamnose <-> L-Rhamnulose in the cytosol. L-rhamnose isomerase (EC 5.3.1.14), encoded by CLJU_c42600.
- ATP + L-Rhamnulose -> ADP + H+ + L-Rhamnulose 1-phosphate in the cytosol. rhamnulokinase (EC 2.7.1.5), encoded by CLJU_c42610.
- L-Rhamnulose 1-phosphate <-> Dihydroxyacetone phosphate + L-Lactaldehyde in the cytosol. Rhamnulose-1-phosphate aldolase (EC 4.1.2.19), encoded by CLJU_c42590.
- H+ + L-Lactaldehyde + NADH <-> (S)-Propane-1,2-diol + NAD+ in the cytosol. lacaldehyde reductase (S-propane-1,2-diol forming) (EC 1.1.1.77), encoded by CLJU_c35930.